Histidine metabolism in an organism or community that the file does not name
Subsystem of Tepidimicrobiaceae_MAG_09_testmultiplegenomes (TheMEMOLab/SalmonMicrobialGenomeAtlas_SMGA), a genome-scale metabolic model of an organism or community that the file does not name. It holds 5 reactions and 6 genes.
The model file names no subsystems; reactions are grouped by the subsystem or pathway that their identifiers have in BiGG, VMH, KEGG or MetaCyc, so a group may be only a fragment of its pathway.

- L-Histidine → Ammonium + Urocanate in the cytosol. L histidine ammonia lyase urocanate forming (EC 4.3.1.3), encoded by Tepidimicrobiaceae_MAG_09__testmultiplegenomes.RAST.CDS.1601.
- H+ + 4-Imidazolone-5-propanoate ⇌ H2O + Urocanate in the cytosol. 4 5 Dihydro 4 oxo 5 imidazolepropanoate hydro lyase (EC 4.2.1.49), encoded by Tepidimicrobiaceae_MAG_09__testmultiplegenomes.RAST.CDS.1602.
- H2O + H+ + 4-Imidazolone-5-propanoate → N-Formimidoyl-L-glutamate in the cytosol. 4 imidazolone 5 propanoate amidohydrolase (EC 3.5.2.7), encoded by Tepidimicrobiaceae_MAG_09__testmultiplegenomes.RAST.CDS.1124.
- L-Glutamate + 5-Formiminotetrahydrofolate ⇌ 5,6,7,8-Tetrahydrofolate + N-Formimidoyl-L-glutamate in the cytosol. 5 Formiminotetrahydrofolate L glutamate N formiminotransferase (EC 2.1.2.5), encoded by (Tepidimicrobiaceae_MAG_09__testmultiplegenomes.RAST.CDS.121 or Tepidimicrobiaceae_MAG_09__testmultiplegenomes.RAST.CDS.19) or (Tepidimicrobiaceae_MAG_09__testmultiplegenomes.RAST.CDS.19 or Tepidimicrobiaceae_MAG_09__testmultiplegenomes.RAST.CDS.121).
- 2-Oxoglutarate + L-Histidinol phosphate ⇌ L-Glutamate + 3-(Imidazol-4-yl)-2-oxopropyl phosphate in the cytosol. 5 Amino 2 oxopentanoate 2 oxoglutarate aminotransferase (EC 2.6.1.9), encoded by Tepidimicrobiaceae_MAG_09__testmultiplegenomes.RAST.CDS.773 and Tepidimicrobiaceae_MAG_09__testmultiplegenomes.RAST.CDS.773.

Genes: Tepidimicrobiaceae_MAG_09__testmultiplegenomes.RAST.CDS.1601, Tepidimicrobiaceae_MAG_09__testmultiplegenomes.RAST.CDS.121, Tepidimicrobiaceae_MAG_09__testmultiplegenomes.RAST.CDS.19, Tepidimicrobiaceae_MAG_09__testmultiplegenomes.RAST.CDS.1124, Tepidimicrobiaceae_MAG_09__testmultiplegenomes.RAST.CDS.1602, Tepidimicrobiaceae_MAG_09__testmultiplegenomes.RAST.CDS.773